Cardiolipin Biosynthesis CL(10:0/16:0/18:0/18:0) (SMP0004423, PW005221)

Organism: Saccharomyces cerevisiae
Category: Metabolic

Summary
The biosynthesis of cardiolipin (CL) begins in the endoplasmic reticulum. Glycerone phosphate interacts with an NADPH resulting in the release of NADP and glycerol 3-phosphate. Glycerol 3-phosphate reacts with glycerol-3-phosphate O-acyltransferase resulting in the release of 1-acyl-sn-glycerol 3-phosphate (lysophosphatidic acid or LysoPA). The resulting compound reacts with an acyl-CoA via lysophosphatidate acyltransferase, resulting in the release of a phosphatidic acid (PA or 1,2-diacyl-sn-glycerol 3-phosphate). Phosphatidic acid is transported to the mitochondrial outer membrane. Once in, it gets transported into the mitochondrial inner membrane. The phosphatidic acid reacts with cytidine triphosphate through a phosphatidate cytidyltransferase resulting in the release of a CDP-diacylglycerol (CDP-DG). The resulting compound reacts with a glycerol 3-phosphate through a CDP-diacylglycerol-glycerol-3-phosphate 3-phosphatidyltransferase resulting in the release of cytidine monophosphate and phosphatidylglycerophosphate (PGP). PGP reacts with phosphatidylglycerophosphatase GEP4 resulting in the release of phosphatidylglycerol (PG). PG reacts with a CDP-DG through a cardiolipin synthase resulting in the release of CL and cytidine monophosphate. Cardiolipin remodelling begins with the removal of an acyl chain to form 1-monolysocardiolipin (1-MLCL) via the lipase Cld1p. This is followed by the enzyme Taz1p transferring an acyl chain from a phospholipid (e.g. phosphatidylcholine) to reform cardiolipin.

Proteins
Glycerol-3-phosphate O-acyltransferase 2 (GPT2, P36148); Glycerol-3-phosphate O-acyltransferase 1 (SCT1, P32784); acyl-CoA:lyso-phospholipid acyltransferase (ALE1, Q08548); Probable 1-acyl-sn-glycerol-3-phosphate acyltransferase (SLC1, P33333); Lipase 4 (TGL4, P36165); Lysophosphatidic acid:oleoyl-CoA acyltransferase 1 (LOA1, Q06508); Lipase 5 (TGL5, Q12043); CDP-diacylglycerol--glycerol-3-phosphate 3-phosphatidyltransferase (PGS1, P25578); Phosphatidate cytidylyltransferase, mitochondrial (TAM41, P53230); Phosphatidylglycerophosphatase GEP4, mitochondrial (GEP4, P38812); Protein UPS1, mitochondrial (UPS1, Q05776); Mitochondrial distribution and morphology protein 34 (MDM34, P53083); Phosphatidate cytidylyltransferase (CDS1, P38221); Mitochondrial distribution and morphology protein 35 (MDM35, O60200); Maintenance of mitochondrial morphology protein 1 (MMM1, P41800); Mitochondrial distribution and morphology protein 10 (MDM10, P18409); Mitochondrial distribution and morphology protein 12 (MDM12, Q92328); Cardiolipin synthase (CMP-forming) (CRD1, Q07560); lipase Cldp1 (CENPK1137D_3078, N1P9W4); transacylase Taz1p (CENPK1137D_1833, N1NWI7)

Metabolites
(2E)-Hexadecenoyl-CoA; 1-MLCL(0:0/16:0/18:0/18:0); 1-palmitoylglycerol 3-phosphate; 2-MLCL(16:0/18:0/18:0/0:0); CDP-DG(10:0/16:0); CDP-DG(18:0/18:0); CL(10:0/16:0/18:0/18:0); Coenzyme A; Cytidine monophosphate; Cytidine triphosphate; Glycerol 3-phosphate; Glycerone phosphate; Hydrogen Ion; NADP; NADPH; PA(10:0/16:0); PG(16:0/16:0); PGP(16:0/16:0); Palmityl-CoA; Phosphate; Pyrophosphate; Water

Reactions
1. Hydrogen Ion + Glycerone phosphate + NADPH => NADP + Glycerol 3-phosphate
2. (2E)-Hexadecenoyl-CoA + Glycerol 3-phosphate => Coenzyme A + 1-palmitoylglycerol 3-phosphate; enzyme: Glycerol-3-phosphate O-acyltransferase (GPT2, SCT1)
3. Palmityl-CoA + 1-palmitoylglycerol 3-phosphate => Coenzyme A + PA(10:0/16:0); enzyme: oleoyl-CoA: lysophosphatidate acyltransferase (LOA1, ALE1, TGL4, SLC1, TGL5)
4. Transport: PA(10:0/16:0) [Mitochondrial Outer Membrane] => PA(10:0/16:0) [Inner Membrane]; transporter: Ups1/Mdm35p heterodimer (UPS1, MDM35)
5. Transport: PA(10:0/16:0) [Endoplasmic Reticulum] => PA(10:0/16:0) [Mitochondrial Outer Membrane]; transporter: ERMES COMPLEX (MMM1, MDM12, MDM10, MDM34)
6. PA(10:0/16:0) + Cytidine triphosphate + Hydrogen Ion => CDP-DG(10:0/16:0) + Pyrophosphate; enzyme: Phosphatidate cytidylyltransferase (CDS1, TAM41); EC 2.7.7.41
7. CDP-DG(10:0/16:0) + Glycerol 3-phosphate => Cytidine monophosphate + PGP(16:0/16:0) + Hydrogen Ion; enzyme: CDP-diacylglycerol--glycerol-3-phosphate 3-phosphatidyltransferase (PGS1); EC 2.7.8.5
8. Water + PGP(16:0/16:0) => PG(16:0/16:0) + Phosphate; enzyme: Phosphatidylglycerophosphatase GEP4, mitochondrial (GEP4); EC 3.1.3.27
9. PG(16:0/16:0) + CDP-DG(18:0/18:0) => Cytidine monophosphate + Hydrogen Ion + CL(10:0/16:0/18:0/18:0); enzyme: Cardiolipin synthase (CMP-forming) (CRD1); EC 2.7.8.41
10. CL(10:0/16:0/18:0/18:0) => CL(10:0/16:0/18:0/18:0) (the change is not specified)
11. CL(10:0/16:0/18:0/18:0) => 1-MLCL(0:0/16:0/18:0/18:0); enzyme: lipase Cldp1 (CENPK1137D_3078)
12. 1-MLCL(0:0/16:0/18:0/18:0) => 2-MLCL(16:0/18:0/18:0/0:0)
13. 2-MLCL(16:0/18:0/18:0/0:0) => 2-MLCL(16:0/18:0/18:0/0:0) (the change is not specified)
14. 2-MLCL(16:0/18:0/18:0/0:0) => CL(10:0/16:0/18:0/18:0); enzyme: transacylase Taz1p (CENPK1137D_1833)